Lactobacillus crispatus JV-V01 (Tjmoutinho/Lactobacillus): Pantothenate and CoA biosynthesis
Organism: Lactobacillus crispatus
9 reactions and 6 genes.
The model file names no subsystems; reactions are grouped by the subsystem or pathway that their identifiers have in BiGG, VMH, KEGG or MetaCyc, so a group may be only a fragment of its pathway.

- ATP + PAN <-> ADP + H+ + 4-phosphopantothenate in the cytosol. ATP:pantothenate 4'-phosphotransferase (EC 2.7.1.33), encoded by (491076_._4_._peg_._1074 or 491076_._4_._peg_._93) or (491076_._4_._peg_._1074 or 491076_._4_._peg_._93).
- CTP + L-Cysteine + 4-phosphopantothenate -> PPi + CMP + 2 H+ + (R)-4'-Phosphopantothenoyl-L-cysteine in the cytosol. (R)-4'-Phosphopantothenate:L-cysteine ligase (EC 6.3.2.5), encoded by 491076_._4_._peg_._1327.
- ATP + N-Pantothenoylcysteine <-> ADP + H+ + (R)-4'-Phosphopantothenoyl-L-cysteine in the cytosol. ATP:pantothenate 4'-phosphotransferase (EC 2.7.1.33), encoded by 491076_._4_._peg_._1074 or 491076_._4_._peg_._93.
- H+ + (R)-4'-Phosphopantothenoyl-L-cysteine -> CO2 + Phosphopantetheine in the cytosol. N-[(R)-4'-Phosphopantothenoyl]-L-cysteine carboxy-lyase (EC 4.1.1.36), encoded by 491076_._4_._peg_._1327 and 491076_._4_._peg_._1327.
- ATP + Phosphopantetheine <-> PPi + Dephospho-CoA in the cytosol. ATP:pantetheine-4'-phosphate adenylyltransferase (EC 2.7.7.3), encoded by 491076_._4_._peg_._1077 or 491076_._4_._peg_._649.
- ATP + Dephospho-CoA -> ADP + CoA + H+ in the cytosol. ATP:dephospho-CoA 3'-phosphotransferase (EC 2.7.1.24), encoded by 491076_._4_._peg_._2032.
- ATP + Pantetheine <-> ADP + H+ + Phosphopantetheine in the cytosol. ATP:pantothenate 4'-phosphotransferase (EC 2.7.1.33, 2.7.1.34), encoded by 491076_._4_._peg_._1074 or 491076_._4_._peg_._93.
- ATP + L-Cysteine + 4-phosphopantothenate -> PPi + AMP + 2 H+ + (R)-4'-Phosphopantothenoyl-L-cysteine in the cytosol. (R)-4'-Phosphopantothenate:L-cysteine ligase (EC 6.3.2.5, 6.3.2.51), encoded by 491076_._4_._peg_._1327.
- CoA + apo-ACP -> Adenosine 3-5-bisphosphate + ACP in the cytosol. CoA:apo-[acyl-carrier-protein] pantetheinephosphotransferase (EC 2.7.8.-, 2.7.8.7), no gene assigned.

Genes: 491076_._4_._peg_._1327, 491076_._4_._peg_._2032, 491076_._4_._peg_._1077, 491076_._4_._peg_._649, 491076_._4_._peg_._1074, 491076_._4_._peg_._93